One subsystem of Path2Models BMID000000142036, a genome-scale metabolic model of Danio rerio: 1 reaction and 1 gene.
The model assigns no subsystems; reactions are grouped by the KEGG pathway of their KEGG reaction, so a group may be only a fragment of its pathway. Arrows are two-way because the pipeline did not curate directions.

- Dimethylallyl diphosphate + polynucleotide <=> diphosphate(3-) + tRNA containing 6-isopentenyladenosine in the intracellular. delta2-isopentenyl-diphosphate:tRNA isopentenyltransferase (EC 2.5.1.75, 2.5.1.8), encoded by trit1. KEGG R01122.

Subsystem: Zeatin biosynthesis